A KEGG organism pathway
Organism: Synechococcus sp. RCC307 (Prokaryotes > Bacteria > Cyanobacteriota > Synechococcus)
Derived from the reference map by orthology, which does not show that the pathway is active here.

[Reactions]
* 1D-myo-Inositol 3-phosphate => myo-Inositol. 1D-myo-Inositol 3-phosphate + H2O <=> myo-Inositol + Orthophosphate (R01187, EC 3.1.3.25). Catalysed by myo-inositol-1(or 4)-monophosphatase: SynRCC307_0310, suhB (SynRCC307_1368).
* Inositol 1-phosphate => myo-Inositol. Inositol 1-phosphate + H2O <=> myo-Inositol + Orthophosphate (R01185, EC 3.1.3.25). Catalysed by myo-inositol-1(or 4)-monophosphatase: SynRCC307_0310, suhB.
* Glycerone phosphate => D-Glyceraldehyde 3-phosphate. D-Glyceraldehyde 3-phosphate <=> Glycerone phosphate (R01015, EC 5.3.1.1). Catalysed by triosephosphate isomerase (TIM): tpiA (SynRCC307_0974).
* myo-Inositol 4-phosphate => myo-Inositol. myo-Inositol 4-phosphate + H2O <=> myo-Inositol + Orthophosphate (R01186, EC 3.1.3.25). Catalysed by myo-inositol-1(or 4)-monophosphatase: SynRCC307_0310, suhB.

This pathway is Inositol phosphate metabolism - Synechococcus sp. RCC307.
KEGG pathway syr00562
Class: Metabolism > Carbohydrate metabolism
